Pyrimidine metabolism in an organism or community that the file does not name
Subsystem of SRR9220803.asm1 (Gibbons-Lab/2021_microbiome_course_data), a genome-scale metabolic model of an organism or community that the file does not name. It holds 4 reactions and 3 genes.
The model file names no subsystems; reactions are grouped by the subsystem or pathway that their identifiers have in BiGG, VMH, KEGG or MetaCyc, so a group may be only a fragment of its pathway.

1. DCTP deaminase (DCTPD2), EC 3.5.4.13
   CTP + H2O + H+ → Ammonium + UTP  (cytosol)
   Genes: k141_21_13
   Rhea 30335, 30336; KEGG R00568; MetaNetX MNXR97202

2. RNTR4_2
   Reduced FMN + UTP → DUTP + FMN C17H19N4O9P + H2O  (cytosol)
   Genes: k141_22_44

3. Pyruvate kinase(5) (PYK5), EC 2.7.1.40
   H+ + IDP + Phosphoenolpyruvate → ITP + Pyruvate  (cytosol)
   Genes: k141_15_306
   KEGG R00724; MetaNetX MNXR103374

4. RNTR3_2
   CTP + Reduced FMN → DCTP + FMN C17H19N4O9P + H2O  (cytosol)
   Genes: k141_22_44